Lysine metabolism in Streptococcus agalactiae str Gottschalk 1003A
Subsystem of AGORA2 Streptococcus agalactiae str Gottschalk 1003A, a genome-scale metabolic model of Streptococcus agalactiae str Gottschalk 1003A, version 2.01. It holds 5 reactions and 4 genes.

1. Lysine biosynthesis AAA pathway 2/AcetylCoA to Lysine (ACCOALYS2)
   N2-Acetyl-L-aminoadipyl-delta-phosphate + Nicotinamide adenine dinucleotide phosphate - reduced => N2-Acetyl-L-aminoadipate semialdehyde + Nicotinamide adenine dinucleotide phosphate + hydrogenphosphate  (cytosol)
   Genes: WP_000542446.1 or SAG0194_RS113320

2. N2-(D-1-carboxylethyl)-L-lysine:NADP+ oxidoreductase (L-lysine-forming) (CELYSOR)
   Water + Lysopine + Nicotinamide adenine dinucleotide phosphate <=> proton + L-lysine + Nicotinamide adenine dinucleotide phosphate - reduced + Pyruvate  (cytosol)
   Genes: WP_001865901.1 or SAG0194_RS118000

3. dihydrodipicolinate synthase (DHDPS), EC 4.3.3.7
   L-Aspartate 4-semialdehyde + Pyruvate => 2,3-Dihydrodipicolinate + 2 Water + proton  (cytosol)

4. dihydrodipicolinate reductase (NADPH) (DHDPRy), EC 1.3.1.26
   2,3-Dihydrodipicolinate + proton + Nicotinamide adenine dinucleotide phosphate - reduced => Nicotinamide adenine dinucleotide phosphate + 2,3,4,5-Tetrahydrodipicolinate  (cytosol)

5. 2,3,4,5-Tetrahydrodipicolinate conversion to L-2-Amino-6-oxopimelate (spontaneous) (L2A6OD2s)
   Water + proton + 2,3,4,5-Tetrahydrodipicolinate => L-2-Amino-6-oxopimelate  (cytosol)